One subsystem of EMBL GEMs Lactobacillus intestinalis DSM 6629, a genome-scale metabolic model of Lactobacillus intestinalis DSM 6629: 10 reactions and 9 genes.
The model file names no subsystems; reactions are grouped by the subsystem or pathway that their identifiers have in BiGG, VMH, KEGG or MetaCyc, so a group may be only a fragment of its pathway.

1. Aspartate-semialdehyde dehydrogenase, EC 1.2.1.11
   L-Aspartate 4-semialdehyde + NADP+ + Phosphate <=> 4-Phospho-L-aspartate + H+ + NADPH  (cytosol)
   Genes: KBW87_RS04575 [WP_057809758_1]

2. Aspartate kinase, EC 2.7.2.4
   L-Aspartate + ATP <=> 4-Phospho-L-aspartate + ADP  (cytosol)
   Genes: KBW87_RS04610 [WP_057809738_1]

3. L-allo-threonine dehydrogenase, EC 1.1.1.381
   L-Allo-threonine + NADP+ <=> L-2-Amino-3-oxobutanoate + H+ + NADPH  (cytosol)
   Genes: KBW87_RS04405 [WP_004042692_1]

4. Dihydrodipicolinate synthase
   L-Aspartate 4-semialdehyde + Pyruvate => 2,3-Dihydrodipicolinate + H+ + 2 H2O  (cytosol)
   Genes: dapA [WP_083478847_1]

5. Dihydrodipicolinate reductase (NADPH), EC 1.3.1.26
   2,3-Dihydrodipicolinate + H+ + NADPH => NADP+ + 2,3,4,5-Tetrahydrodipicolinate  (cytosol)
   Genes: dapB [WP_057809749_1]

6. Tetrahydrodipicolinate succinylase, EC 2.3.1.117
   H2O + Succinyl-CoA + 2,3,4,5-Tetrahydrodipicolinate => CoA + N-Succinyl-2-L-amino-6-oxoheptanedioate  (cytosol)

7. Succinyldiaminopimelate transaminase, EC 2.6.1.17
   2-Oxoglutarate + N-Succinyl-LL-2,6-diaminoheptanedioate <=> L-Glutamate + N-Succinyl-2-L-amino-6-oxoheptanedioate  (cytosol)

8. Succinyl-diaminopimelate desuccinylase, EC 3.5.1.18
   H2O + N-Succinyl-LL-2,6-diaminoheptanedioate => LL-2,6-Diaminoheptanedioate + Succinate  (cytosol)
   Genes: pepV [WP_057810269_1] or KBW87_RS08900 [WP_057811471_1]

9. Diaminopimelate epimerase, EC 5.1.1.7
   LL-2,6-Diaminoheptanedioate <=> Meso-2,6-Diaminoheptanedioate  (cytosol)
   Genes: dapF [WP_057809737_1]

10. Diaminopimelate decarboxylase, EC 4.1.1.20
   Meso-2,6-Diaminoheptanedioate + H+ => CO2 + L-Lysine  (cytosol)
   Genes: lysA [WP_057809740_1]

Subsystem: Threonine and Lysine Metabolism